One subsystem of Path2Models BMID000000140580, a genome-scale metabolic model of Bacillus cereus (strain G9842): 14 reactions and 22 genes.
The model assigns no subsystems; reactions are grouped by the KEGG pathway of their KEGG reaction, so a group may be only a fragment of its pathway. Arrows are two-way because the pipeline did not curate directions.

1. O3-acetyl-L-serine:hydrogen-sulfide 2-amino-2-carboxyethyltransferase, EC 2.5.1.47, 2.5.1.49, 2.5.1.65, 4.2.99.8
   acetate + L-cysteine zwitterion <-> O-acetyl-L-serine zwitterion + hydrogen sulfide  (intracellular)
   Genes: BCG9842_B0744 or BCG9842_B2298 or BCG9842_B3506 or BCG9842_B5241 or MetaCyc_GI5L_2975_MONOMER or MetaCyc_GI5L_77_MONOMER or MetaCyc_GI5L_1772_MONOMER

2. acetyl-CoA:L-serine O-acetyltransferase, EC 2.3.1.30
   CoA + O-acetyl-L-serine zwitterion <-> acetyl-CoA(4-) + L-serine  (intracellular)
   Genes: BCG9842_B5217 or BCG9842_B5565 or MetaCyc_GI5L_5388_MONOMER or MetaCyc_GI5L_100_MONOMER

3. O4-succinyl-L-homoserine:hydrogen sulfide S-(3-amino-3-carboxypropyl)transferase, EC 2.5.1.-, 2.5.1.48, 4.2.99.9
   O-succinyl-L-homoserinate(1-) + hydrogen sulfide <-> homocysteine zwitterion + succinate(2-)  (intracellular)
   Genes: BCG9842_B0864

4. Hydrogen-sulfide:ferredoxin oxidoreductase, EC 1.8.7.1
   8 H(+) + 3 reduced ferredoxin + HSO(3)(-) <-> 3 oxidized ferredoxin + 3 H2O + hydrogen sulfide  (intracellular)
   Genes: MetaCyc_GI5L_1419_MONOMER

5. hydrogen-sulfide:NADP+ oxidoreductase, EC 1.8.1.2, 1.8.2.2
   3 H2O + 3 NADP(+) + hydrogen sulfide <-> 3 H(+) + 3 NADPH + HSO(3)(-)  (intracellular)
   Genes: MetaCyc_GI5L_1419_MONOMER

6. adenosine 3',5'-bisphosphate,sulfite:oxidized-thioredoxin oxidoreductase (3'-phosphoadenosine-5'-phosphosulfate -forming), EC 1.8.4.8
   H(+) + thioredoxin disulfide + adenosine 3',5'-bisphosphate + HSO(3)(-) <-> thioredoxin + 3'-phosphoadenosine-5'-phosphosulfate  (intracellular)
   Genes: BCG9842_B3868 or MetaCyc_GI5L_1416_MONOMER

7. ATP:adenylylsulfate 3'-phosphotransferase, EC 2.7.1.25
   H(+) + 3'-phosphoadenosine-5'-phosphosulfate + ADP <-> adenosine 5'-phosphosulfate + ATP  (intracellular)
   Genes: BCG9842_B3866 or MetaCyc_GI5L_1418_MONOMER

8. ATP:sulfate adenylyltransferase, EC 2.7.7.4
   H(+) + ATP + sulfate <-> diphosphate(3-) + adenosine 5'-phosphosulfate  (intracellular)
   Genes: BCG9842_B3867 or MetaCyc_GI5L_1417_MONOMER

9. 3'-Phospho-5'-adenylyl sulfate 3'-phosphohydrolase, EC 3.1.3.7
   H2O + 3'-phosphoadenosine-5'-phosphosulfate <-> adenosine 5'-phosphosulfate + phosphate  (intracellular)
   Genes: BCG9842_B3866

10. ADP:sulfate adenylyltransferase, EC 2.7.7.5
   H(+) + sulfate + ADP <-> adenosine 5'-phosphosulfate + phosphate  (intracellular)
   Genes: BCG9842_B3867

11. Adenylylsulfate sulfohydrolase, EC 3.6.2.1
   H2O + adenosine 5'-phosphosulfate <-> 2 H(+) + AMP + sulfate  (intracellular)
   Genes: BCG9842_B3867

12. alkanesulfonate, reduced-FMN:oxygen oxidoreductase, EC 1.14.14.5
   2 H(+) + H2O + aldehyde + flavin mononucleotide + HSO(3)(-) <-> FMNH2 + dioxygen + an alkanesulfonate  (intracellular)
   Genes: MetaCyc_GI5L_2959_MONOMER

13. thiosulfate:cyanide sulfurtranserase, EC 2.8.1.1
   H(+) + hydrogen cyanide + trioxidosulfanidosulfate(1-) <-> H(+) + isothiocyanic acid + HSO(3)(-)  (intracellular)
   Genes: MetaCyc_GI5L_784_MONOMER

14. Succinyl-CoA:L-homoserine O-succinyltransferase, EC 2.3.1.46
   CoA + O-succinyl-L-homoserinate(1-) <-> L-homoserine zwitterion + succinyl-CoA(5-)  (intracellular)
   Genes: BCG9842_B5423

Subsystem: Sulfur metabolism